A KEGG organism pathway
Organism: Shigella sp. PIB (Prokaryotes > Bacteria > Enterobacteria > Shigella)
Derived from the reference map by orthology, which does not show that the pathway is active here.
Only part of this genome's gene assignments is listed here.

## Reactions
3-[(3aS,4S,5R,7aS)-5-Hydroxy-7a-methyl-1-oxooctahydro-1H-inden-4-yl]-3-oxopropanoyl-CoA => Acetyl-CoA + (3aS,4S,5R,7aS)-5-Hydroxy-7a-methyl-1-oxooctahydro-1H-indene-4-carboxyl-CoA. 3-[(3aS,4S,5R,7aS)-5-Hydroxy-7a-methyl-1-oxooctahydro-1H-inden-4-yl]-3-oxopropanoyl-CoA + CoA <=> (3aS,4S,5R,7aS)-5-Hydroxy-7a-methyl-1-oxooctahydro-1H-indene-4-carboxyl-CoA + Acetyl-CoA (R13479, EC 2.3.1.16). Catalysed by acetyl-CoA acyltransferase: fadI (LXH19_07370), fadA (LXH19_21650).
9-Carboxy-6-methyl-3,7-dioxononanoyl-CoA => Acetyl-CoA + 7-Carboxy-4-methyl-5-oxoheptanoyl-CoA. 9-Carboxy-6-methyl-3,7-dioxononanoyl-CoA + CoA <=> 7-Carboxy-4-methyl-5-oxoheptanoyl-CoA + Acetyl-CoA (R13483, EC 2.3.1.16). Catalysed by acetyl-CoA acyltransferase: fadI, fadA.
3,24-Dioxocholest-4-en-26-oyl-CoA => Propanoyl-CoA + 3-Oxochol-4-en-24-oyl-CoA. 3,24-Dioxocholest-4-en-26-oyl-CoA + CoA <=> 3-Oxochol-4-en-24-oyl-CoA + Propanoyl-CoA (R13467, EC 2.3.1.16). Catalysed by acetyl-CoA acyltransferase: fadI, fadA.
3,22-Dioxochol-4-en-24-oyl-CoA => Acetyl-CoA + 3-Oxopregnene-20-carboxyl-CoA. 3,22-Dioxochol-4-en-24-oyl-CoA + CoA <=> 3-Oxopregnene-20-carboxyl-CoA + Acetyl-CoA (R13471, EC 2.3.1.16). Catalysed by acetyl-CoA acyltransferase: fadI, fadA.

Name of this pathway: Steroid degradation - Shigella sp. PIB
KEGG pathway shig00984
Class: Metabolism > Xenobiotics biodegradation and metabolism
